One subsystem of AGORA2 Pseudomonas aeruginosa DK2, a genome-scale metabolic model of Pseudomonas aeruginosa DK2, version 2.01: 3 reactions and 5 genes.
Reactions are grouped by the subsystem they have in other AGORA2 strains.

1. Diphosphomevalonate Decarboxylase, Cytosol
   (R)-5-Diphosphomevalonate + ATP → ADP + CO2 + Isopentenyl diphosphate + phosphate  (cytoplasm)
   Genes: WP_003116140.1

2. (2E,6E)-farnesyl-diphosphate diphosphate-lyase(alpha-farnesene-forming)
   Farnesyl diphosphate ⇌ alpha-Farnesene + Diphosphate  (cytoplasm)
   Genes: PADK2_RS17285 or WP_003087653.1

3. Mevalonate Kinase (ATP) Cytosol
   ATP + (R)-mevalonate → (R)-5-phosphonatomevalonate(3-) + ADP + H+  (cytoplasm)
   Genes: WP_003106865.1 or PADK2_RS13595

Subsystem: Squalene and cholesterol synthesis